A KEGG organism pathway
Organism: Caldicellulosiruptor acetigenus I77R1B (Prokaryotes > Bacteria > other Bacillota > Caldicellulosiruptor)
Derived from the reference map by orthology, which does not show that the pathway is active here.

Reactions
* beta-Alanine => Pantothenate. ATP + (R)-Pantoate + beta-Alanine <=> AMP + Diphosphate + Pantothenate (R02473, EC 6.3.2.1). Catalysed by pantoate--beta-alanine ligase: Calkr_0726.
* L-Aspartate => beta-Alanine. L-Aspartate <=> beta-Alanine + CO2 (R00489, EC 4.1.1.11). Catalysed by aspartate 1-decarboxylase: Calkr_0727.

This pathway is beta-Alanine metabolism - Caldicellulosiruptor acetigenus I77R1B.
KEGG pathway cki00410
Class: Metabolism > Metabolism of other amino acids
